Cardiolipin Biosynthesis CL(22:5(4Z,7Z,10Z,13Z,16Z)/20:4(5Z,8Z,11Z,14Z)/20:4(5Z,8Z,11Z,14Z)/18:2(9Z,12Z)) (SMP0250958)

Organism: Homo sapiens
Category: Metabolite Pathway / Metabolic

Description:
Cardiolipin (CL) is an important component of the inner mitochondrial membrane where it constitutes about 20% of the total lipid composition. It is essential for the optimal function of numerous enzymes that are involved in mitochondrial energy metabolism (Wikipedia). Cardiolipin biosynthesis occurs mainly in the mitochondria, but there also exists an alternative synthesis route for CDP-diacylglycerol that takes place in the endoplasmic reticulum. This second route may supplement this pathway. All membrane-localized enzymes are coloured dark green in the image. First, dihydroxyacetone phosphate (or glycerone phosphate) from glycolysis is used by the cytosolic enzyme glycerol-3-phosphate dehydrogenase [NAD(+)] to synthesize sn-glycerol 3-phosphate. Second, the mitochondrial outer membrane enzyme glycerol-3-phosphate acyltransferase esterifies an acyl-group to the sn-1 position of sn-glycerol 3-phosphate to form 1-acyl-sn-glycerol 3-phosphate (lysophosphatidic acid or LPA). Third, the enzyme 1-acyl-sn-glycerol-3-phosphate acyltransferase converts LPA into phosphatidic acid (PA or 1,2-diacyl-sn-glycerol 3-phosphate) by esterifying an acyl-group to the sn-2 position of the glycerol backbone. PA is then transferred to the inner mitochondrial membrane to continue cardiolipin synthesis. Fourth, magnesium-dependent phosphatidate cytidylyltransferase catalyzes the conversion of PA into CDP-diacylglycerol. Fifth, CDP-diacylglycerol--glycerol-3-phosphate 3-phosphatidyltransferase synthesizes phosphatidylglycerophosphate (PGP). Sixth, phosphatidylglycerophosphatase and protein-tyrosine phosphatase dephosphorylates PGP to form phosphatidylglycerol (PG). Last, cardiolipin synthase catalyzes the synthesis of cardiolipin by transferring a phosphatidyl group from a second CDP-diacylglycerol to PG. It requires a divalent metal cation cofactor.

Reactions among these elements:
1. Dihydroxyacetone phosphate + NADH => Glycerol 3-phosphate + NAD; enzyme: Glycerol-3-phosphate dehydrogenase [NAD(+)], cytoplasmic (GPD1)
2. Osbondoyl-CoA + Glycerol 3-phosphate => Coenzyme A + LysoPA(22:5(4Z,7Z,10Z,13Z,16Z)/0:0); enzyme: Glycerol-3-phosphate acyltransferase (GPAM)
3. LysoPA(22:5(4Z,7Z,10Z,13Z,16Z)/0:0) + Arachidonyl-CoA => PA(22:5(4Z,7Z,10Z,13Z,16Z)/20:4(5Z,8Z,11Z,14Z)) + Coenzyme A; enzyme: 1-Acyl-sn-glycerol-3-phosphate acyltransferase epsilon (AGPAT5)
4. Cytidine triphosphate + PA(22:5(4Z,7Z,10Z,13Z,16Z)/20:4(5Z,8Z,11Z,14Z)) => Pyrophosphate + CDP-DG(22:5(4Z,7Z,10Z,13Z,16Z)/20:4(5Z,8Z,11Z,14Z)); enzyme: Phosphatidate cytidylyltransferase 2 (CDS2)
5. CDP-DG(22:5(4Z,7Z,10Z,13Z,16Z)/20:4(5Z,8Z,11Z,14Z)) + Glycerol 3-phosphate => PGP(22:5(4Z,7Z,10Z,13Z,16Z)/20:4(5Z,8Z,11Z,14Z)) + Cytidine monophosphate; enzyme: CDP-diacylglycerol--glycerol-3-phosphate 3-phosphatidyltransferase, mitochondrial (PGS1)

Proteins:
Glycerol-3-phosphate dehydrogenase [NAD(+)], cytoplasmic (GPD1, P21695); 1-Acyl-sn-glycerol-3-phosphate acyltransferase epsilon (AGPAT5, Q9NUQ2); Phosphatidate cytidylyltransferase 2 (CDS2, O95674); CDP-diacylglycerol--glycerol-3-phosphate 3-phosphatidyltransferase, mitochondrial (PGS1, Q32NB8); Phosphatidylglycerophosphatase and protein-tyrosine phosphatase 1 (PTPMT1, Q8WUK0); Cardiolipin synthase (CRLS1, Q9UJA2); Glycerol-3-phosphate acyltransferase

Genes in the diagram:
GPAM

Metabolites:
Arachidonyl-CoA; CDP-DG(20:4(5Z,8Z,11Z,14Z)/18:2(9Z,12Z)); CDP-DG(22:5(4Z,7Z,10Z,13Z,16Z)/20:4(5Z,8Z,11Z,14Z)); Coenzyme A; Cytidine monophosphate; Cytidine triphosphate; Dihydroxyacetone phosphate; Glycerol 3-phosphate; Hydrogen Ion; LysoPA(22:5(4Z,7Z,10Z,13Z,16Z)/0:0); NAD; NADH; Osbondoyl-CoA; PA(22:5(4Z,7Z,10Z,13Z,16Z)/20:4(5Z,8Z,11Z,14Z)); PG(16:0/16:0); PGP(22:5(4Z,7Z,10Z,13Z,16Z)/20:4(5Z,8Z,11Z,14Z)); Phosphate; Pyrophosphate; Water

References:
PMID 16678169, PMID 21173190, PMID 22409430, PMID 18238778, PMID 16460752, PMID 24549054, PMID 7772607, PMID 14702039, PMID 17974005